ec042 (PaulineGHG/aucomana): NAD de novo biosynthesis I (from aspartate)
Organism: an organism or community that the file does not name
6 reactions and 5 genes.

reaction | equation | compartment | EC | gene rule | PMID
L-ASPARTATE-OXID-RXN: L-aspartate oxidase (quinolinate synthetase B). | L-aspartate + dioxygen => H+ + 2-iminosuccinate + hydrogen peroxide | cytosol | - | (EC042_0770) or (EC042_2778) | -
QUINOLINATE-SYNTHA-RXN: quinolinate synthetase A | 2-iminosuccinate + glycerone phosphate => quinolinate + 2 H2O + phosphate | cytosol | - | EC042_0770 | -
QUINOPRIBOTRANS-RXN: nicotinate-nucleotide pyrophosphorylase [carboxylating] | 5-phospho-α-D-ribose 1-diphosphate + quinolinate + 2 H+ => CO2 + β-nicotinate D-ribonucleotide + diphosphate | cytosol | - | EC042_0108 | -
NICONUCADENYLYLTRAN-RXN: nicotinate-nucleotide adenylyltransferase | β-nicotinate D-ribonucleotide + ATP + H+ => nicotinate adenine dinucleotide + diphosphate | cytosol | - | EC042_0674 | -
NAD-SYNTH-GLN-RXN: NH3-dependent NAD(+) synthetase | ATP + L-glutamine + nicotinate adenine dinucleotide + H2O => H+ + L-glutamate + AMP + diphosphate + NAD+ | cytosol | - | EC042_1905 | -
NAD-SYNTH-NH3-RXN: NH3-dependent NAD(+) synthetase | nicotinate adenine dinucleotide + ammonium + ATP => H+ + AMP + diphosphate + NAD+ | cytosol | - | EC042_1905 | -